Pathway: Riboflavin metabolism - Yersinia pestis El Dorado
KEGG pathway ypl00740
Organism: Yersinia pestis El Dorado (Prokaryotes > Bacteria > Enterobacteria > Yersinia)
Derived from the reference map by orthology, which does not show that the pathway is active here.
Class: Metabolism > Metabolism of cofactors and vitamins

Riboflavin biosynthesis, plants and bacteria, GTP => riboflavin/FMN/FAD (module M00125, complete in this genome):
Step 1: GTP => 2,5-Diamino-6-(5-phospho-D-ribosylamino)pyrimidin-4(3H)-one. GTP + 4 H2O <=> Formate + 2,5-Diamino-6-(5-phospho-D-ribosylamino)pyrimidin-4(3H)-one + 2 Orthophosphate (R00425, EC 3.5.4.25). Catalysed by GTP cyclohydrolase II: ribA (CH46_2891).
Step 2: 2,5-Diamino-6-(5-phospho-D-ribosylamino)pyrimidin-4(3H)-one => 5-Amino-6-(5'-phosphoribosylamino)uracil. 2,5-Diamino-6-(5-phospho-D-ribosylamino)pyrimidin-4(3H)-one + H2O <=> 5-Amino-6-(5'-phosphoribosylamino)uracil + Ammonia (R03459, EC 3.5.4.26). Catalysed by diaminohydroxyphosphoribosylaminopyrimidine deaminase / 5-amino-6-(5-phosphoribosylamino)uracil reductase: ribD (CH46_1918).
Step 3: 5-Amino-6-(5'-phosphoribosylamino)uracil => 5-Amino-6-(5'-phospho-D-ribitylamino)uracil. 5-Amino-6-(5'-phospho-D-ribitylamino)uracil + NADP+ <=> 5-Amino-6-(5'-phosphoribosylamino)uracil + NADPH + H+ (R03458, EC 1.1.1.193). Catalysed by diaminohydroxyphosphoribosylaminopyrimidine deaminase / 5-amino-6-(5-phosphoribosylamino)uracil reductase: ribD.
Step 4: 5-Amino-6-(5'-phospho-D-ribitylamino)uracil => 5-Amino-6-(1-D-ribitylamino)uracil. 5-Amino-6-(5'-phospho-D-ribitylamino)uracil + H2O <=> 5-Amino-6-(1-D-ribitylamino)uracil + Orthophosphate (R07280, EC 3.1.3.104). Catalysed by FMN hydrolase / 5-amino-6-(5-phospho-D-ribitylamino)uracil phosphatase: CH46_1224.
Step 5: New starting compound: D-Ribulose 5-phosphate => L-3,4-Dihydroxybutan-2-one 4-phosphate. D-Ribulose 5-phosphate <=> L-3,4-Dihydroxybutan-2-one 4-phosphate + Formate (R07281, EC 4.1.99.12). Catalysed by 3,4-dihydroxy 2-butanone 4-phosphate synthase: ribB (CH46_260).
Step 6: 5-Amino-6-(1-D-ribitylamino)uracil + L-3,4-Dihydroxybutan-2-one 4-phosphate => 6,7-Dimethyl-8-(D-ribityl)lumazine. 5-Amino-6-(1-D-ribitylamino)uracil + L-3,4-Dihydroxybutan-2-one 4-phosphate <=> 6,7-Dimethyl-8-(D-ribityl)lumazine + 2 H2O + Orthophosphate (R04457, EC 2.5.1.78). Catalysed by 6,7-dimethyl-8-ribityllumazine synthase: ribH (CH46_1919).
Step 7: 6,7-Dimethyl-8-(D-ribityl)lumazine => Riboflavin. 2 6,7-Dimethyl-8-(D-ribityl)lumazine <=> Riboflavin + 5-Amino-6-(1-D-ribitylamino)uracil (R00066, EC 2.5.1.9). Catalysed by riboflavin synthase: ribE (CH46_2714).
Step 8: Riboflavin => FMN. ATP + Riboflavin <=> ADP + FMN (R00549, EC 2.7.1.26). Catalysed by riboflavin kinase / FMN adenylyltransferase: ribF (CH46_439).
Step 9: FMN => FAD. ATP + FMN <=> Diphosphate + FAD (R00161, EC 2.7.7.2). Catalysed by riboflavin kinase / FMN adenylyltransferase: ribF.

Further reactions:
FMN => Riboflavin. FMN + H2O <=> Riboflavin + Orthophosphate (R00548, EC 3.1.3.102, 3.1.3.2). Catalysed by 4-phytase / acid phosphatase: appA (CH46_3477); FMN hydrolase / 5-amino-6-(5-phospho-D-ribitylamino)uracil phosphatase: CH46_1224.
Riboflavin => Reduced riboflavin. Reduced riboflavin + NADP+ <=> Riboflavin + NADPH + H+ (R05707, EC 1.5.1.41). Catalysed by NAD(P)H-flavin reductase: fre (CH46_1298).
FMN => Reduced FMN. Reduced FMN + NAD+ <=> FMN + NADH + H+ (R05705, EC 1.5.1.36, 1.5.1.41). Catalysed by flavin reductase (NADH): hpaC (CH46_3353); NAD(P)H-flavin reductase: fre.
Dimethylallyl phosphate + Reduced FMN => Prenylated FMNH2. Dimethylallyl phosphate + Reduced FMN <=> Prenylated FMNH2 + Orthophosphate (R11225, EC 2.5.1.129). Catalysed by flavin prenyltransferase: CH46_2328.
FMN => Reduced FMN. Reduced FMN + NADP+ <=> FMN + NADPH + H+ (R05706, EC 1.5.1.38). Catalysed by FMN reductase: ssuE (CH46_1418).
Riboflavin => Reduced riboflavin. Reduced riboflavin + NAD+ <=> Riboflavin + NADH + H+ (R09750, EC 1.5.1.36, 1.5.1.41). Catalysed by flavin reductase (NADH): hpaC; NAD(P)H-flavin reductase: fre.
FAD => FADH2. FADH2 + NAD+ <=> FAD + NADH + H+ (R09748, EC 1.5.1.36). Catalysed by flavin reductase (NADH): hpaC.
Dimethylallyl diphosphate => Dimethylallyl phosphate. Dimethylallyl diphosphate + H2O <=> Dimethylallyl phosphate + Orthophosphate (R12896, EC 3.6.1.-). Catalysed by ADP-ribose diphosphatase: CH46_254; phosphatase NudJ: nudJ (CH46_3486).

Modules complete in this genome:
Riboflavin biosynthesis, plants and bacteria, GTP => riboflavin/FMN/FAD (M00125)
